Arginine and proline metabolism in Chthonomonas sp. UBA2387
Subsystem of 1946334.0 (lanl/friendlyNets), a genome-scale metabolic model of Chthonomonas sp. UBA2387. It holds 20 reactions and 13 genes.
The model file names no subsystems; reactions are grouped by the subsystem or pathway that their identifiers have in BiGG, VMH, KEGG or MetaCyc, so a group may be only a fragment of its pathway.

- trans-4-Hydroxy-L-proline ⇌ cis-4-Hydroxy-D-proline in the cytosol. trans-4-Hydroxy-L-proline 2-epimerase (EC 5.1.1.8), encoded by MBL8049229.1.
- 2,5-Dioxopentanoate + NH3 → 1-Pyrroline-4-hydroxy-2-carboxylate + H2O + H+ in the cytosol. 1-Pyrroline-4-hydroxy-2-carboxylate aminohydrolase (decyclizing) (EC 3.5.4.22), encoded by MBL8049230.1.
- FAD + L-Proline ⇌ 1-Pyrroline-5-carboxylate + FADH2 in the cytosol. Proline dehydrogenase (EC 1.5.99.8), encoded by MBL8047817.1.
- N-Acetylornithine + 2-Oxoglutarate ⇌ 2-Acetamido-5-oxopentanoate + L-Glutamate in the cytosol. N2-Acetyl-L-ornithine:2-oxoglutarate aminotransferase (EC 2.6.1.11), encoded by MBL8047480.1.
- 2-Oxoglutarate + Ornithine ⇌ L-Glutamate5-semialdehyde + L-Glutamate in the cytosol. L-Ornithine:2-oxo-acid aminotransferase (EC 2.6.1.13), encoded by MBL8047798.1.
- L-Glutamate + N-Acetylornithine → Ornithine + N-Acetyl-L-glutamate in the cytosol. N2-Acetyl-L-ornithine:L-glutamate N-acetyltransferase (EC 2.3.1.35), no gene assigned.
- H2O + N-Acetylornithine ⇌ Acetate + Ornithine in the cytosol. N2-Acetyl-L-ornithine amidohydrolase (EC 3.5.1.14, 3.5.1.16), encoded by MBL8049354.1.
- N-Acetyl-L-citrulline + H2O ⇌ Acetate + Citrulline in the cytosol. N-acetyl-L-citrulline amidohydrolase (EC 3.5.1.16), encoded by MBL8049354.1.
- Ornithine + Carbamoylphosphate → Phosphate + H+ + Citrulline in the cytosol. Carbamoyl-phosphate:L-ornithine carbamoyltransferase (EC 2.1.3.3), encoded by MBL8047479.1.
- Ornithine + H+ → CO2 + Putrescine in the cytosol. L-ornithine carboxy-lyase (putrescine-forming) (EC 4.1.1.17), no gene assigned.
- NADPH + H+ + Putrescine + L-Aspartate4-semialdehyde → H2O + NADP + (2S)-2-amino-5-[(3-aminopropyl)amino]pentanoate in the cytosol. carboxyspermidine:NADP+ oxidoreductase (EC 1.5.1.-, 1.5.1.43), no gene assigned.
- (2S)-2-amino-5-[(3-aminopropyl)amino]pentanoate + H+ → CO2 + Spermidine in the cytosol. carboxyspermidine carboxy-lyase (spermidine-forming) (EC 4.1.1.-, 4.1.1.96), no gene assigned.
- N-Acetyl-L-glutamate + ATP ⇌ n-acetylglutamyl-phosphate + ADP in the cytosol. ATP:N-acetyl-L-glutamate 5-phosphotransferase (EC 2.7.2.8), encoded by MBL8047478.1.
- NADPH + H+ + n-acetylglutamyl-phosphate → NADP + Phosphate + 2-Acetamido-5-oxopentanoate in the cytosol. N-acetyl-L-glutamate-5-semialdehyde:NADP+ 5-oxidoreductase (phosphrylating) (EC 1.2.1.38), encoded by MBL8047481.1.
- H2O + NAD + L-Glutamate5-semialdehyde → NADH + L-Glutamate + 2 H+ in the cytosol. L-Glutamate 5-semialdehyde:NAD+ oxidoreductase (EC 1.2.1.88, 1.5.1.12), encoded by MBL8047675.1.
- L-Glutamate5-semialdehyde → H2O + H+ + 1-Pyrroline-5-carboxylate in the cytosol. L-glutamate 5-semialdehyde dehydratase (spontaneous), no gene assigned.
- H2O + L-Arginine → Ornithine + Urea in the cytosol. L-Arginine amidinohydrolase (EC 3.5.3.1), encoded by MBL8047615.1.
- 4-Aminobutanal + H2O + NADP → GABA + NADPH + 2 H+ in the cytosol. 4-Aminobutyraldehyde:NAD+ oxidoreductase (EC 1.2.1.3), encoded by MBL8047244.1.
- H2O + NAD + 4-Aminobutanal → NADH + 2 H+ + GABA in the cytosol. 4-aminobutanal:NAD+ 1-oxidoreductase (EC 1.2.1.-, 1.2.1.19, 1.2.1.3), encoded by MBL8047244.1.
- Allophanate + H2O + 3 H+ → 2 CO2 + 2 NH3 in the cytosol. Urea-1-carboxylate amidohydrolase (EC 3.5.1.54), encoded by MBL8049239.1.

Genes: MBL8049229.1, MBL8049230.1, MBL8047817.1, MBL8047480.1, MBL8047478.1, MBL8047615.1, MBL8049354.1, MBL8047244.1, MBL8047798.1, MBL8047481.1, MBL8047675.1, MBL8049239.1, MBL8047479.1